One subsystem of SRR9219993.asm1 (Gibbons-Lab/2021_microbiome_course_data), a genome-scale metabolic model of an organism or community that the file does not name: 7 reactions and 2 genes.
The model file names no subsystems; reactions are grouped by the subsystem or pathway that their identifiers have in BiGG, VMH, KEGG or MetaCyc, so a group may be only a fragment of its pathway.

reaction | equation | compartment | EC | gene rule | PMID
Levulinate CoA ligase | 4 Oxopentanoate + ATP + Coenzyme A → 4 Oxopentanoyl CoA + AMP + Diphosphate | cytosol | - | k141_2916_84 | -
4 Oxopentanoyl CoA 4 dehydrogenase (NAD) | 4 Oxopentanoyl CoA + H+ + Nicotinamide adenine dinucleotide - reduced → 4 Hydroxypentanoyl CoA + Nicotinamide adenine dinucleotide | cytosol | - | k141_532_134 | -
4 Hydroxypentanoyl CoA kinase | 4 Hydroxypentanoyl CoA + ATP → 4 Phosphooxypentanoyl CoA + ADP + H+ | cytosol | - | - | -
4 (Phosphooxy pentanoyl CoA mutase | 4 Phosphooxypentanoyl CoA → 3 Pentenoyl CoA + Phosphate | cytosol | - | - | -
4 (Phosphooxy pentanoyl CoA mutase | 3 Pentenoyl CoA ⇌ 2 Pentenoyl CoA | cytosol | - | - | -
4 (Phosphooxy pentanoyl CoA mutase | 2 Pentenoyl CoA + H2O → 3-Hydroxypentoyl-CoA | cytosol | - | - | -
4 Oxopentanoyl CoA 4 dehydrogenase (NADP) | 4 Oxopentanoyl CoA + H+ + Nicotinamide adenine dinucleotide phosphate - reduced → 4 Hydroxypentanoyl CoA + Nicotinamide adenine dinucleotide phosphate | cytosol | - | k141_532_134 | -

Genes: k141_532_134, k141_2916_84

Subsystem: Alternate Carbon, Levulinate Metabolism